Streptomycin biosynthesis in Catenibacterium mitsuokai (metagenomic species pangenome msp_0458)
Subsystem of Gut microbiome atlas model msp_0458, a genome-scale metabolic model of Catenibacterium mitsuokai (metagenomic species pangenome msp_0458). It holds 5 reactions.
The model file names no subsystems; reactions are grouped by the subsystem or pathway that their identifiers have in BiGG, VMH, KEGG or MetaCyc, so a group may be only a fragment of its pathway.

1. ATP:D-glucose 6-phosphotransferase, EC 2.7.1.1, 2.7.1.2
   ATP + D-Glucose → ADP + D-glucose-6-phosphate  (cytosol)

2. myo-Inositol:NAD+ 2-oxidoreductase, EC 1.1.1.18
   NADH + H+ + 2-Inosose → NAD + L-Inositol  (cytosol)

3. 1D-myo-Inositol 3-phosphate phosphahydrolase, EC 3.1.3.25
   H2O + Inositol 3-phosphate → Phosphate + H+ + L-Inositol  (cytosol)

4. dTTP:alpha-D-glucose-1-phosphate thymidylyltransferase, EC 2.7.7.24, 2.7.7.33
   Glucose-1-phosphate + TTP ⇌ PPi + dTDPglucose  (cytosol)

5. dTDPglucose 4,6-hydro-lyase, EC 4.2.1.46
   dTDPglucose → H2O + dTDP-4-oxo-6-deoxy-D-glucose  (cytosol)